iJL197 (jclachance/iJL208): genome-scale metabolic model of an organism or community that the file does not name
File iJL208_2018_12_07_18:49:32.json in the GitHub repository jclachance/iJL208.

The model has 361 reactions, 348 metabolites and 201 genes. Metabolites by compartment: cytosol 264, extracellular space 84.

Subsystems (reactions, genes):
- Extracellular exchange: 83, 0
- Transport: 64, 42
- Nucleotide Salvage Pathway: 62, 31
- tRNA Charging: 22, 26
- Membrane Lipid Metabolism: 17, 13
- Amino acid salvage: 17, 7
- Cofactor and Prosthetic Group Biosynthesis: 16, 14
- Inorganic Ion Transport and Metabolism: 14, 11
- Glycolysis/Gluconeogenesis: 12, 15
- Alternate Carbon Metabolism: 11, 13
- Cell Enveloppe Biosynthesis: 10, 4
- Glycerophospholipid Metabolism: 5, 4
- Folate Metabolism: 5, 3
- Pentose Phosphate Pathway: 5, 5
- Intracellular demand: 4, 0
- Reactions with no subsystem: 4, 1
- Oxydoreduction balance: 4, 3
- Pyruvate Metabolism: 3, 3
- Biomass and maintenance functions: 1, 0
- Energy Metabolism: 1, 8
- Sulfur Metabolism: 1, 1

Biomass reaction Biomass objective function: 0.501149 L-Alanyl-tRNA(Ala) + 0.10969 L-Arginyl-tRNA(Arg) + 0.237151 L-Asparaginyl-tRNA(Asn) + 0.215942 L-Aspartyl-tRNA(Asp) + 0.264309 ATP + 0.0207928 Calcium + 0.0235053 Chloride + 0.0141403 Co2+ + 0.100758 CTP + 0.0131139 Cu2+ + 0.0225456 L-Cysteinyl-tRNA(Cys) + 0.0181164 dATP + 0.00726675 dCTP + 0.00638056 dGTP + 0.018655 dTTP + 0.286069 L-Glutamyl-tRNA(Glu) + 0.524201 Glycyl-tRNA(Gly) + 0.116568 GTP + 0.0462917 L-Histidyl-tRNA(His) + 0.349182 L-Isoleucyl-tRNA(Ile) + 0.0213138 potassium + 0.33252 L-Leucyl-tRNA(Leu) + 0.373455 L-Lysine-tRNA (Lys) + 0.0884883 L-Methionyl-tRNA (Met) + 0.0342865 magnesium + 0.0151686 Mn2+ + 0.00521037 Molybdate + 0.036248 Sodium + 0.0461976 Ammonium + 0.0141981 Nickel + 0.11983 L-Phenylalanyl-tRNA(Phe) + 0.137718 L-Prolyl-tRNA(Pro) + 0.303266 L-Seryl-tRNA(Ser) + 0.266496 L-Threonyl-tRNA(Thr) + 0.0167442 L-Tryptophanyl-tRNA(Trp) + 0.0821225 L-Tyrosyl-tRNA(Tyr) + 0.211314 UTP + 0.331687 L-Valyl-tRNA(Val) + 0.0127403 Zinc => 0.0504187 Diphosphate + 0.501149 tRNA(Ala) + 0.10969 tRNA(Arg) + 0.237151 tRNA(Asn) + 0.215942 tRNA(Asp) + 0.0225456 tRNA(Cys) + 0.286069 tRNA (Glu) + 0.524201 tRNA(Gly) + 0.0462917 tRNA(His) + 0.349182 tRNA(Ile) + 0.33252 tRNA(Leu) + 0.373455 tRNA(Lys) + 0.0884883 tRNA(Met) + 0.11983 tRNA(Phe) + 0.137718 tRNA(Pro) + 0.303266 tRNA(Ser) + 0.266496 tRNA(Thr) + 0.0167442 tRNA(Trp) + 0.0821225 tRNA(Tyr) + 0.331687 tRNA(Val)